Steroid degradation - Burkholderia sp. HB1
KEGG pathway buq00984
Organism: Burkholderia sp. HB1 (Prokaryotes > Bacteria > Betaproteobacteria > Burkholderia)
Derived from the reference map by orthology, which does not show that the pathway is active here.
Class: Metabolism > Xenobiotics biodegradation and metabolism

[Reactions]
- Cholesterol => Cholest-4-en-3-one. Cholesterol + Oxygen <=> Cholest-4-en-3-one + Hydrogen peroxide (R01459, EC 1.1.3.6). Catalysed by cholesterol oxidase: AC233_30305.
- 3-Hydroxy-9,10-secoandrosta-1,3,5(10)-triene-9,17-dione => 3,4-Dihydroxy-9,10-secoandrosta-1,3,5(10)-triene-9,17-dione. 3-Hydroxy-9,10-secoandrosta-1,3,5(10)-triene-9,17-dione + Reduced FMN + Oxygen <=> 3,4-Dihydroxy-9,10-secoandrosta-1,3,5(10)-triene-9,17-dione + FMN + H2O (R09819, EC 1.14.14.12). Catalysed by 3-hydroxy-9,10-secoandrosta-1,3,5(10)-triene-9,17-dione monooxygenase: AC233_10950.
- (2E)-3-[(3aS,4S,5R,7aS)-5-Hydroxy-7a-methyl-1-oxooctahydro-1H-inden-4-yl]prop-2-enoyl-CoA => 3-[(3aS,4S,5R,7aS)-5-Hydroxy-7a-methyl-1-oxooctahydro-1H-inden-4-yl]-3-hydroxypropanoyl-CoA. (2E)-3-[(3aS,4S,5R,7aS)-5-Hydroxy-7a-methyl-1-oxooctahydro-1H-inden-4-yl]prop-2-enoyl-CoA + H2O <=> 3-[(3aS,4S,5R,7aS)-5-Hydroxy-7a-methyl-1-oxooctahydro-1H-inden-4-yl]-3-hydroxypropanoyl-CoA (R13477, EC 4.2.1.-). Catalysed by enoyl-CoA hydratase: AC233_33545.
- 3-[(3aS,4S,5R,7aS)-5-Hydroxy-7a-methyl-1-oxooctahydro-1H-inden-4-yl]-3-oxopropanoyl-CoA => Acetyl-CoA + (3aS,4S,5R,7aS)-5-Hydroxy-7a-methyl-1-oxooctahydro-1H-indene-4-carboxyl-CoA. 3-[(3aS,4S,5R,7aS)-5-Hydroxy-7a-methyl-1-oxooctahydro-1H-inden-4-yl]-3-oxopropanoyl-CoA + CoA <=> (3aS,4S,5R,7aS)-5-Hydroxy-7a-methyl-1-oxooctahydro-1H-indene-4-carboxyl-CoA + Acetyl-CoA (R13479, EC 2.3.1.16). Catalysed by acetyl-CoA acyltransferase: AC233_02120, AC233_08000.
- 9-Carboxy-6-methyl-3,7-dioxononanoyl-CoA => Acetyl-CoA + 7-Carboxy-4-methyl-5-oxoheptanoyl-CoA. 9-Carboxy-6-methyl-3,7-dioxononanoyl-CoA + CoA <=> 7-Carboxy-4-methyl-5-oxoheptanoyl-CoA + Acetyl-CoA (R13483, EC 2.3.1.16). Catalysed by acetyl-CoA acyltransferase: AC233_02120, AC233_08000.
- (25R)-3-Oxocholest-4-en-26-oyl-CoA <=> (25S)-3-Oxocholest-4-en-26-oyl-CoA (R13462, EC 5.1.99.4). Catalysed by alpha-methylacyl-CoA racemase: AC233_33445.
- 2-Hydroxy-cis-hex-2,4-dienoate => 4-Hydroxy-2-oxohexanoic acid. 2-Hydroxy-cis-hex-2,4-dienoate + H2O <=> 4-Hydroxy-2-oxohexanoic acid (R05864, EC 4.2.1.132). Catalysed by 2-oxopent-4-enoate/cis-2-oxohex-4-enoate hydratase: AC233_11195.
- 4-Hydroxy-2-oxohexanoic acid => Pyruvate + Propanal. Propanal + Pyruvate <=> 4-Hydroxy-2-oxohexanoic acid (R05298, EC 4.1.3.43). Catalysed by 4-hydroxy-2-oxovalerate/4-hydroxy-2-oxohexanoate aldolase: AC233_11185.
- Propanal <=> Propanoyl-CoA. Propanal + NAD+ + CoA <=> Propanoyl-CoA + NADH + H+ (R09097, EC 1.2.1.87). Catalysed by acetaldehyde/propanal dehydrogenase: AC233_11190.
- 3,24-Dioxocholest-4-en-26-oyl-CoA => Propanoyl-CoA + 3-Oxochol-4-en-24-oyl-CoA. 3,24-Dioxocholest-4-en-26-oyl-CoA + CoA <=> 3-Oxochol-4-en-24-oyl-CoA + Propanoyl-CoA (R13467, EC 2.3.1.16). Catalysed by acetyl-CoA acyltransferase: AC233_02120, AC233_08000.
- 3,22-Dioxochol-4-en-24-oyl-CoA => Acetyl-CoA + 3-Oxopregnene-20-carboxyl-CoA. 3,22-Dioxochol-4-en-24-oyl-CoA + CoA <=> 3-Oxopregnene-20-carboxyl-CoA + Acetyl-CoA (R13471, EC 2.3.1.16). Catalysed by acetyl-CoA acyltransferase: AC233_02120, AC233_08000.
